Ubiquinone synthesis in Homo sapiens
Subsystem of ecModel (SysBioChalmers/EnzymeConstrained_humanModels), a genome-scale metabolic model of Homo sapiens. It holds 9 reactions and 3 genes.

reaction | equation | compartment | EC | gene rule | PMID
3- (4-Hydroxyphenyl-)Lactate Formation | 4-hydroxyphenylpyruvate + H+ + NADH -> NAD+ + 4-hydroxyphenyllactate | mitochondria | 1.1.1.222, 1.1.1.237 | - | -
4-Hydroxycinnamate Formation | 4-hydroxyphenyllactate -> H2O + 4-coumarate | mitochondria | 4.2.1.- | - | -
P-Coumaroyl Coenzyme A Formation | ATP + CoA + 4-coumarate -> AMP + PPi + 4-coumaroyl-CoA | mitochondria | 6.2.1.12 | - | -
4-Hydroxybenzoyl Coenzyme A Formation | CoA + H2O + NAD+ + 4-coumaroyl-CoA -> acetyl-CoA + H+ + NADH + 4-hydroxybenzoyl-CoA | mitochondria | - | - | -
4-Hydroxybenzoate Formation | H2O + 4-hydroxybenzoyl-CoA -> 4-hydroxybenzoate + CoA + H+ | mitochondria | 3.1.2.23 | - | -
Ubiquinone Biosynthesis Monooxgenase Coq6 (No1) | 2-methoxy-6-(all-trans-decaprenyl)phenol [mitochondria] + O2 [mitochondria] + 1.7147e-05 prot_Q9Y2Z9 [extracellular] -> H2O [mitochondria] + 2-Decaprenyl-6-Methoxy-1,4-Benzoquinone [mitochondria] | several | - | COQ6 | -
Ubiquinone Biosynthesis Methyltransferase Coq5 | SAM + 2-Decaprenyl-6-Methoxy-1,4-Benzoquinone -> H+ + SAH + 2-Decaprenyl-6-Methoxy-3-Methyl-1,4-Benzoquinone | mitochondria | - | - | -
Ubiquinone Biosynthesis Coq7 (No1) | H+ [mitochondria] + NADPH [mitochondria] + O2 [mitochondria] + 2-Decaprenyl-6-Methoxy-3-Methyl-1,4-Benzoquinone [mitochondria] + 1.177e-05 prot_Q99807 [extracellular] -> H2O [mitochondria] + NADP+ [mitochondria] + 2-Decaprenyl-5-Hydroxy-6-Methoxy-3-Methyl-1,4-Benzoquinone [mitochondria] | several | - | COQ7 | -
Methyltransferase Coq3 (No1) | SAM [mitochondria] + 2-Decaprenyl-5-Hydroxy-6-Methoxy-3-Methyl-1,4-Benzoquinone [mitochondria] + 3.1566e-06 prot_Q9NZJ6 [extracellular] -> H+ [mitochondria] + SAH [mitochondria] + ubiquinone [mitochondria] | several | - | COQ3 | -

Genes: COQ3, COQ6, COQ7